# Microbial metabolism in diverse environments - Methylomonas paludis (part 2 of 2)
KEGG pathway mpad01120
Organism: Methylomonas paludis (Prokaryotes > Bacteria > other Gammaproteobacteria > Methylomonas)
The steps and any description are KEGG's general ones. This genome's genes are matched to them by orthology.

## Further reactions
  Acetylene <=> Ethylene. Acetylene + Reduced ferredoxin + 2 H+ + ATP + H2O <=> Ethylene + Oxidized ferredoxin + ADP + Orthophosphate (R05496, EC 1.18.6.1). Catalysed by nitrogenase molybdenum-iron protein alpha chain: nifD (KEF85_00380); nitrogenase iron protein NifH: nifH (KEF85_00385); nitrogenase molybdenum-iron protein beta chain: nifK (KEF85_00375).
  Glycolate <=> Glyoxylate. Glycolate + Oxygen <=> Glyoxylate + Hydrogen peroxide (R00475, EC 1.1.3.15). Catalysed by glycolate dehydrogenase iron-sulfur subunit: KEF85_01105.
  Glycolate <=> Glyoxylate. Glycolate + Acceptor <=> Glyoxylate + Reduced acceptor (R00476, EC 1.1.99.14). Catalysed by glycolate dehydrogenase iron-sulfur subunit: KEF85_01105.
  Pyruvate <=> Phosphoenolpyruvate. ATP + Pyruvate <=> ADP + Phosphoenolpyruvate (R00200, EC 2.7.1.40). Catalysed by pyruvate kinase: pyk (KEF85_03315).
  Pyruvate <=> Acetyl-CoA. Pyruvate + CoA + NAD+ <=> Acetyl-CoA + CO2 + NADH + H+ (R00209, EC 1.2.1.104). Catalysed by pyruvate dehydrogenase E1 component: aceE (KEF85_15360); dihydrolipoyl dehydrogenase: lpdA (KEF85_15350); pyruvate dehydrogenase E2 component (dihydrolipoyllysine-residue acetyltransferase): aceF (KEF85_15355).
  Succinate semialdehyde <=> Succinate. Succinate semialdehyde + NAD+ + H2O <=> Succinate + NADH + H+ (R00713, EC 1.2.1.16). Catalysed by succinate-semialdehyde dehydrogenase / glutarate-semialdehyde dehydrogenase: KEF85_07005, KEF85_07985.
  Succinate semialdehyde <=> Succinate. Succinate semialdehyde + NADP+ + H2O <=> Succinate + NADPH + H+ (R00714, EC 1.2.1.16, 1.2.1.79). Catalysed by succinate-semialdehyde dehydrogenase / glutarate-semialdehyde dehydrogenase: KEF85_07005, KEF85_07985.
  L-Glutamate <=> L-Glutamine. 2 L-Glutamate + NADP+ <=> L-Glutamine + 2-Oxoglutarate + NADPH + H+ (R00114, EC 1.4.1.13). Catalysed by glutamate synthase (NADPH) large chain: KEF85_03405.
  2-Oxoglutarate <=> Succinyl-CoA. 2-Oxoglutarate + CoA + NAD+ <=> Succinyl-CoA + CO2 + NADH + H+ (R08549, EC 1.2.1.105). Catalysed by 2-oxoglutarate dehydrogenase E1 component: KEF85_09575; dihydrolipoyl dehydrogenase: lpdA; 2-oxoglutarate dehydrogenase E2 component (dihydrolipoamide succinyltransferase): odhB (KEF85_09570).
  L-Glutamate <=> L-Glutamyl-tRNA(Glu). tRNA(Glu) + L-Glutamate + ATP <=> L-Glutamyl-tRNA(Glu) + Diphosphate + AMP (R05578, EC 6.1.1.17). Catalysed by glutamyl-tRNA synthetase: gltX (KEF85_14505).
  L-Glutamyl-tRNA(Glu) <=> (S)-4-Amino-5-oxopentanoate. L-Glutamyl-tRNA(Glu) + NADPH + H+ <=> (S)-4-Amino-5-oxopentanoate + tRNA(Glu) + NADP+ (R04109, EC 1.2.1.70). Catalysed by glutamyl-tRNA reductase: KEF85_13290.
  (S)-4-Amino-5-oxopentanoate <=> 5-Aminolevulinate. 5-Aminolevulinate <=> (S)-4-Amino-5-oxopentanoate (R02272, EC 5.4.3.8). Catalysed by glutamate-1-semialdehyde 2,1-aminomutase: hemL (KEF85_16170).
  5-Aminolevulinate <=> Porphobilinogen. 2 5-Aminolevulinate <=> Porphobilinogen + 2 H2O (R00036, EC 4.2.1.24). Catalysed by porphobilinogen synthase: hemB (KEF85_15320).
  Porphobilinogen <=> Hydroxymethylbilane. 4 Porphobilinogen + H2O <=> Hydroxymethylbilane + 4 Ammonia (R00084, EC 2.5.1.61). Catalysed by hydroxymethylbilane synthase: hemC (KEF85_00325).
  Hydroxymethylbilane <=> Uroporphyrinogen III. Hydroxymethylbilane <=> Uroporphyrinogen III + H2O (R03165, EC 4.2.1.75). Catalysed by uroporphyrinogen III methyltransferase / synthase: KEF85_00335.
  Uroporphyrinogen III <=> Precorrin 2. 2 S-Adenosyl-L-methionine + Uroporphyrinogen III <=> 2 S-Adenosyl-L-homocysteine + Precorrin 2 (R03194, EC 2.1.1.107). Catalysed by uroporphyrin-III C-methyltransferase / precorrin-2 dehydrogenase / sirohydrochlorin ferrochelatase: cobA (KEF85_04330); uroporphyrinogen III methyltransferase / synthase: KEF85_00335.
  Precorrin 2 <=> Sirohydrochlorin. Precorrin 2 + NAD+ <=> Sirohydrochlorin + NADH + H+ (R03947, EC 1.3.1.76). Catalysed by uroporphyrin-III C-methyltransferase / precorrin-2 dehydrogenase / sirohydrochlorin ferrochelatase: cobA.
  Isocitrate <=> 2-Oxoglutarate. Isocitrate + NAD+ <=> 2-Oxoglutarate + CO2 + NADH + H+ (R00709, EC 1.1.1.41). Catalysed by isocitrate dehydrogenase (NAD+): KEF85_11965.
  3-Phospho-D-glycerate <=> 3-Phosphonooxypyruvate. 3-Phospho-D-glycerate + NAD+ <=> 3-Phosphonooxypyruvate + NADH + H+ (R01513, EC 1.1.1.95). Catalysed by D-3-phosphoglycerate dehydrogenase / 2-oxoglutarate reductase: serA (KEF85_06155).
  D-Fructose 6-phosphate <=> D-Erythrose 4-phosphate. D-Fructose 6-phosphate + Orthophosphate <=> Acetyl phosphate + D-Erythrose 4-phosphate + H2O (R00761, EC 4.1.2.22). Catalysed by xylulose-5-phosphate/fructose-6-phosphate phosphoketolase: KEF85_01990, KEF85_08240.
  D-Fructose 6-phosphate <=> D-Fructose 1,6-bisphosphate. Diphosphate + D-Fructose 6-phosphate <=> Orthophosphate + D-Fructose 1,6-bisphosphate (R00764, EC 2.7.1.90). Catalysed by diphosphate-dependent phosphofructokinase: KEF85_02765.
  D-Ribose 5-phosphate <=> 5-Phospho-alpha-D-ribose 1-diphosphate. ATP + D-Ribose 5-phosphate <=> AMP + 5-Phospho-alpha-D-ribose 1-diphosphate (R01049, EC 2.7.6.1). Catalysed by ribose-phosphate pyrophosphokinase: KEF85_13265.
  Glutaconyl-1-CoA <=> Crotonoyl-CoA. Glutaconyl-1-CoA <=> Crotonoyl-CoA + CO2 (R03028, EC 1.3.8.6, 7.2.4.5). Catalysed by carboxybiotin decarboxylase: KEF85_02710.
  D-Lysine <=> 6-Amino-2-oxohexanoate. D-Lysine + 2-Oxo acid <=> 6-Amino-2-oxohexanoate + D-Amino acid (R02851, EC 2.6.1.21). Catalysed by D-alanine transaminase: KEF85_02470.
  L-Serine <=> O-Acetyl-L-serine. L-Serine + Acetyl-CoA <=> O-Acetyl-L-serine + CoA (R00586, EC 2.3.1.30). Catalysed by serine O-acetyltransferase: cysE (KEF85_01915), KEF85_12715.
  Hydrogen sulfide + O-Acetyl-L-serine <=> Acetate + L-Cysteine. O-Acetyl-L-serine + Hydrogen sulfide <=> L-Cysteine + Acetate (R00897, EC 2.5.1.47). Catalysed by cysteine synthase: cysK (KEF85_06550), cysK (KEF85_12720).
  L-Serine <=> 5,10-Methylenetetrahydromethanopterin. L-Serine + 5,6,7,8-Tetrahydromethanopterin <=> 5,10-Methylenetetrahydromethanopterin + Glycine + H2O (R09099, EC 2.1.2.1). Catalysed by glycine hydroxymethyltransferase: KEF85_02430.
  5,10-Methylenetetrahydromethanopterin <=> 5,10-Methenyltetrahydromethanopterin. 5,10-Methylenetetrahydromethanopterin + NADP+ <=> 5,10-Methenyltetrahydromethanopterin + NADPH (R08059, EC 1.5.1.-). Catalysed by methylenetetrahydrofolate/methylenetetrahydromethanopterin dehydrogenase (NADP+): KEF85_02440; methylene-tetrahydromethanopterin dehydrogenase: KEF85_14520, KEF85_14525.
  2-Phospho-D-glycerate <=> 3-Phospho-D-glycerate (R01518, EC 5.4.2.12). Catalysed by 2,3-bisphosphoglycerate-independent phosphoglycerate mutase: gpmI (KEF85_04050).
  alpha-D-Glucose 6-phosphate <=> beta-D-Fructose 6-phosphate (R02740, EC 5.3.1.9). Catalysed by glucose-6-phosphate isomerase: pgi.
  4-Hydroxybenzoate <=> Phenol. 4-Hydroxybenzoate <=> Phenol + CO2 (R01238, EC 4.1.1.61). Catalysed by flavin prenyltransferase: KEF85_00900.
  Formate <=> CO2. Formate + NAD+ <=> H+ + CO2 + NADH (R00519, EC 1.17.1.9). Catalysed by formate dehydrogenase: KEF85_09865; formate dehydrogenase major subunit: fdhF (KEF85_03625); formate dehydrogenase iron-sulfur subunit: KEF85_03630; formate dehydrogenase subunit delta: KEF85_03615; formate dehydrogenase subunit gamma: KEF85_03635.
  Formylmethanofuran <=> Formate. Formylmethanofuran + H2O <=> Formate + Methanofuran (R08060, EC 1.2.7.12). Catalysed by formylmethanofuran dehydrogenase subunit A: KEF85_01270; formylmethanofuran dehydrogenase subunit C: KEF85_01260.
  Formaldehyde <=> 5,10-Methylenetetrahydromethanopterin. 5,6,7,8-Tetrahydromethanopterin + Formaldehyde <=> 5,10-Methylenetetrahydromethanopterin + H2O (R08058, EC 4.2.1.147). Catalysed by 5,6,7,8-tetrahydromethanopterin hydro-lyase: fae (KEF85_10810), fae (KEF85_11460).
  4-Cresol <=> 4-Hydroxybenzaldehyde. 4-Cresol + 4 Oxidized azurin + H2O <=> 4-Hydroxybenzaldehyde + 4 Reduced azurin + 4 H+ (R02675, EC 1.17.9.1). Catalysed by 4-cresol dehydrogenase (hydroxylating) cytochrome subunit: KEF85_12600.
  L-Aspartate 4-semialdehyde <=> (2S,4S)-4-Hydroxy-2,3,4,5-tetrahydrodipicolinate. L-Aspartate 4-semialdehyde + Pyruvate <=> (2S,4S)-4-Hydroxy-2,3,4,5-tetrahydrodipicolinate + H2O (R10147, EC 4.3.3.7). Catalysed by 4-hydroxy-tetrahydrodipicolinate synthase: KEF85_05165.
  Urea <=> HCO3- + Ammonia. Urea + 2 H2O <=> HCO3- + 2 Ammonia (R13420, EC 3.5.1.5). Catalysed by urease subunit alpha: ureC (KEF85_11620); urease subunit beta: KEF85_11615; urease subunit gamma: ureA (KEF85_11610).
  Ammonia <=> L-Glutamine. ATP + L-Glutamate + Ammonia <=> ADP + Orthophosphate + L-Glutamine (R00253, EC 6.3.1.2). Catalysed by glutamine synthetase: KEF85_10655, glnA (KEF85_14035).
  O-Succinyl-L-homoserine + Hydrogen sulfide <=> L-Homocysteine + Succinate (R01288, EC 2.5.1.-). Catalysed by O-succinylhomoserine sulfhydrylase: KEF85_12225.
  Hydrogen sulfide <=> Polysulfide. n Hydrogen sulfide + n Quinone <=> Polysulfide + n Hydroquinone (R10152, EC 1.8.5.4). Catalysed by sulfide:quinone oxidoreductase: KEF85_04805.
  Methanethiol <=> Hydrogen sulfide. Methanethiol + Oxygen + H2O <=> Hydrogen sulfide + Formaldehyde + Hydrogen peroxide (R01851, EC 1.8.3.4). Catalysed by methanethiol oxidase: KEF85_04450.
  Nitrogen <=> Ammonia. 16 ATP + Nitrogen + 8 Reduced ferredoxin + 8 H+ + 16 H2O <=> 16 Orthophosphate + 16 ADP + 8 Oxidized ferredoxin + 2 Ammonia + Hydrogen (R05185, EC 1.18.6.1). Catalysed by nitrogenase molybdenum-iron protein alpha chain: nifD; nitrogenase iron protein NifH: nifH; nitrogenase molybdenum-iron protein beta chain: nifK.
  Thiosulfate <=> Sulfite. Thiosulfate + Cyanide ion <=> Sulfite + Thiocyanate (R01931, EC 2.8.1.1). Catalysed by thiosulfate/3-mercaptopyruvate sulfurtransferase: KEF85_02150; thiosulfate sulfurtransferase: KEF85_15435.
  D-Glucose 1-phosphate <=> UDP-glucose. UTP + D-Glucose 1-phosphate <=> Diphosphate + UDP-glucose (R00289, EC 2.7.7.9). Catalysed by UTP--glucose-1-phosphate uridylyltransferase: galU (KEF85_03160).
  UDP-glucose <=> UDP-glucuronate. UDP-glucose + H2O + 2 NAD+ <=> UDP-glucuronate + 2 NADH + 2 H+ (R00286, EC 1.1.1.22). Catalysed by UDPglucose 6-dehydrogenase: KEF85_00940, KEF85_01630.
  O-Phospho-L-serine <=> L-Serine. O-Phospho-L-serine + H2O <=> L-Serine + Orthophosphate (R00582, EC 3.1.3.3). Catalysed by phosphoserine phosphatase: KEF85_06160.
  Ethanol <=> Acetaldehyde. Ethanol + NADP+ <=> Acetaldehyde + NADPH + H+ (R00746, EC 1.1.1.2). Catalysed by alcohol dehydrogenase (NADP+): KEF85_07995, KEF85_09605.
  Ethanol <=> Acetaldehyde. Ethanol + NAD+ <=> Acetaldehyde + NADH + H+ (R00754, EC 1.1.1.1). Catalysed by alcohol dehydrogenase, propanol-preferring: KEF85_08200.
  D-Fructose 1-phosphate <=> Glycerone phosphate. D-Fructose 1-phosphate <=> Glycerone phosphate + D-Glyceraldehyde (R02568, EC 4.1.2.13). Catalysed by fructose-bisphosphate aldolase, class I: KEF85_08195; fructose-bisphosphate aldolase, class II: fba, fbaA.
  D-Glucose 1-phosphate <=> alpha-D-Glucose. D-Glucose 1-phosphate + H2O <=> alpha-D-Glucose + Orthophosphate (R00947, EC 3.1.3.10). Catalysed by glucose-1-phosphatase: KEF85_06495.
  beta-D-Glucose <=> beta-D-Glucose 6-phosphate. ATP + beta-D-Glucose <=> ADP + beta-D-Glucose 6-phosphate (R01600, EC 2.7.1.2). Catalysed by glucokinase: glk (KEF85_10760).
  alpha-D-Glucose <=> alpha-D-Glucose 6-phosphate. ATP + alpha-D-Glucose <=> ADP + alpha-D-Glucose 6-phosphate (R01786, EC 2.7.1.2). Catalysed by glucokinase: glk.
  D-Glucose 1-phosphate <=> alpha-D-Glucose 6-phosphate (R00959, EC 5.4.2.2). Catalysed by phosphoglucomutase: KEF85_16735.
  Benzoyl phosphate <=> Benzoate. Benzoyl phosphate + H2O <=> Benzoate + Orthophosphate (R01421, EC 3.6.1.7). Catalysed by acylphosphatase: KEF85_00320.
  O-Phospho-L-homoserine <=> L-Threonine. O-Phospho-L-homoserine + H2O <=> L-Threonine + Orthophosphate (R01466, EC 4.2.3.1). Catalysed by threonine synthase: KEF85_05135.
  L-Homoserine <=> L-Aspartate 4-semialdehyde. L-Homoserine + NAD+ <=> L-Aspartate 4-semialdehyde + NADH + H+ (R01773, EC 1.1.1.3). Catalysed by homoserine dehydrogenase: KEF85_05130.
  L-Homoserine <=> L-Aspartate 4-semialdehyde. L-Homoserine + NADP+ <=> L-Aspartate 4-semialdehyde + NADPH + H+ (R01775, EC 1.1.1.3). Catalysed by homoserine dehydrogenase: KEF85_05130.
  L-Homoserine <=> O-Succinyl-L-homoserine. Succinyl-CoA + L-Homoserine <=> CoA + O-Succinyl-L-homoserine (R01777, EC 2.3.1.46). Catalysed by homoserine O-succinyltransferase/O-acetyltransferase: KEF85_11245.
  N-Succinyl-LL-2,6-diaminoheptanedioate <=> LL-2,6-Diaminoheptanedioate. N-Succinyl-LL-2,6-diaminoheptanedioate + H2O <=> Succinate + LL-2,6-Diaminoheptanedioate (R02734, EC 3.5.1.18). Catalysed by succinyl-diaminopimelate desuccinylase: dapE (KEF85_00910).
  LL-2,6-Diaminoheptanedioate <=> meso-2,6-Diaminoheptanedioate (R02735, EC 5.1.1.7). Catalysed by diaminopimelate epimerase: dapF (KEF85_00270).
  meso-2,6-Diaminoheptanedioate <=> L-Lysine. meso-2,6-Diaminoheptanedioate <=> L-Lysine + CO2 (R00451, EC 4.1.1.20). Catalysed by diaminopimelate decarboxylase: lysA (KEF85_00265).
  O-Phospho-L-serine <=> 3-Phosphonooxypyruvate. O-Phospho-L-serine + 2-Oxoglutarate <=> 3-Phosphonooxypyruvate + L-Glutamate (R04173, EC 2.6.1.52). Catalysed by phosphoserine aminotransferase: serC (KEF85_08565).
  2,3,4,5-Tetrahydrodipicolinate <=> (2S,4S)-4-Hydroxy-2,3,4,5-tetrahydrodipicolinate. 2,3,4,5-Tetrahydrodipicolinate + NAD+ + H2O <=> (2S,4S)-4-Hydroxy-2,3,4,5-tetrahydrodipicolinate + NADH + H+ (R04198, EC 1.17.1.8). Catalysed by 4-hydroxy-tetrahydrodipicolinate reductase: dapB (KEF85_12840).
  2,3,4,5-Tetrahydrodipicolinate <=> (2S,4S)-4-Hydroxy-2,3,4,5-tetrahydrodipicolinate. 2,3,4,5-Tetrahydrodipicolinate + NADP+ + H2O <=> (2S,4S)-4-Hydroxy-2,3,4,5-tetrahydrodipicolinate + NADPH + H+ (R04199, EC 1.17.1.8). Catalysed by 4-hydroxy-tetrahydrodipicolinate reductase: dapB.
  2,3,4,5-Tetrahydrodipicolinate <=> N-Succinyl-2-L-amino-6-oxoheptanedioate. Succinyl-CoA + 2,3,4,5-Tetrahydrodipicolinate + H2O <=> CoA + N-Succinyl-2-L-amino-6-oxoheptanedioate (R04365, EC 2.3.1.117). Catalysed by 2,3,4,5-tetrahydropyridine-2,6-dicarboxylate N-succinyltransferase: dapD (KEF85_00410).
  N-Succinyl-LL-2,6-diaminoheptanedioate <=> N-Succinyl-2-L-amino-6-oxoheptanedioate. N-Succinyl-LL-2,6-diaminoheptanedioate + 2-Oxoglutarate <=> N-Succinyl-2-L-amino-6-oxoheptanedioate + L-Glutamate (R04475, EC 2.6.1.17). Catalysed by acetylornithine/N-succinyldiaminopimelate aminotransferase: KEF85_11950; N-succinyldiaminopimelate aminotransferase: dapC (KEF85_00405).
  2-Chloroethanol <=> Chloroacetaldehyde. 2-Chloroethanol + 2 Ferricytochrome cL <=> Chloroacetaldehyde + 2 Ferrocytochrome cL + 2 H+ (R09128, EC 1.1.2.7). Catalysed by methanol dehydrogenase (cytochrome c) subunit 1: KEF85_12465; methanol dehydrogenase (cytochrome c) subunit 2: KEF85_12450.
  trans-3-Chloro-2-propene-1-ol <=> trans-3-Chloroallyl aldehyde. trans-3-Chloro-2-propene-1-ol + NAD+ <=> trans-3-Chloroallyl aldehyde + NADH + H+ (R05233, EC 1.1.1.1). Catalysed by alcohol dehydrogenase, propanol-preferring: KEF85_08200.
  cis-3-Chloro-2-propene-1-ol <=> cis-3-Chloroallyl aldehyde. cis-3-Chloro-2-propene-1-ol + NAD+ <=> cis-3-Chloroallyl aldehyde + NADH + H+ (R05234, EC 1.1.1.1). Catalysed by alcohol dehydrogenase, propanol-preferring: KEF85_08200.
  Phenylpropanoate <=> cis-3-(Carboxy-ethyl)-3,5-cyclo-hexadiene-1,2-diol. Phenylpropanoate + Oxygen + NADH + H+ <=> cis-3-(Carboxy-ethyl)-3,5-cyclo-hexadiene-1,2-diol + NAD+ (R06782, EC 1.14.12.19). Catalysed by 3-phenylpropionate/trans-cinnamate dioxygenase ferredoxin component: KEF85_11655.
  1-Hydroxymethylnaphthalene <=> 1-Naphthaldehyde. 1-Hydroxymethylnaphthalene + NAD+ <=> 1-Naphthaldehyde + NADH + H+ (R06917, EC 1.1.1.1). Catalysed by alcohol dehydrogenase, propanol-preferring: KEF85_08200.
  (2-Naphthyl)methanol <=> 2-Naphthaldehyde. (2-Naphthyl)methanol + NAD+ <=> 2-Naphthaldehyde + NADH + H+ (R06927, EC 1.1.1.1). Catalysed by alcohol dehydrogenase, propanol-preferring: KEF85_08200.
  Trinitrotoluene <=> 4-Hydroxylamino-2,6-dinitrotoluene. Trinitrotoluene + 2 NADPH + 2 H+ <=> 4-Hydroxylamino-2,6-dinitrotoluene + 2 NADP+ + H2O (R08014, EC 1.-.-.-). Catalysed by N-ethylmaleimide reductase: KEF85_04135.
  Trinitrotoluene <=> 4-Hydroxylamino-2,6-dinitrotoluene. Trinitrotoluene + 2 NADH + 2 H+ <=> 4-Hydroxylamino-2,6-dinitrotoluene + 2 NAD+ + H2O (R08017, EC 1.-.-.-). Catalysed by N-ethylmaleimide reductase: KEF85_04135.
  Trinitrotoluene <=> 2-Hydroxylamino-4,6-dinitrotoluene. Trinitrotoluene + 2 NADH + 2 H+ <=> 2-Hydroxylamino-4,6-dinitrotoluene + 2 NAD+ + H2O (R08042, EC 1.-.-.-). Catalysed by N-ethylmaleimide reductase: KEF85_04135.
  Ethanol <=> Acetaldehyde. Ethanol + 2 Ferricytochrome cL <=> Acetaldehyde + 2 Ferrocytochrome cL + 2 H+ (R09127, EC 1.1.2.7). Catalysed by methanol dehydrogenase (cytochrome c) subunit 1: KEF85_12465; methanol dehydrogenase (cytochrome c) subunit 2: KEF85_12450.
  Methanesulfonic acid <=> Sulfite. Methanesulfonic acid + Reduced FMN + Oxygen <=> FMN + Sulfite + H2O + Formaldehyde (R10206, EC 1.14.14.34, 1.14.14.5). Catalysed by FMN reductase: msuE (KEF85_07915); alkanesulfonate monooxygenase: ssuD (KEF85_07885).
  2,4-Dimethylphenol <=> 4-Hydroxy-3-methylbenzaldehyde. 2,4-Dimethylphenol + 4 Oxidized azurin + H2O <=> 4-Hydroxy-3-methylbenzaldehyde + 4 Reduced azurin + 4 H+ (R11194, EC 1.17.9.1). Catalysed by 4-cresol dehydrogenase (hydroxylating) cytochrome subunit: KEF85_12600.

## Other genes on the map
  moxJ (KEF85_12460): methanol oxidation system protein MoxJ [K16254]
  moxG (KEF85_12455): cytochrome c(L), periplasmic [K16255]
  KEF85_12430: nonribosomal peptide synthetase MxaA [K16256]
  KEF85_12425: VWA domain-containing protein [K16257]
  KEF85_12420: MxaK protein [K16258]
  KEF85_12415: VWA domain-containing protein [K16259]
  KEF85_12475: SRPBCC family protein [K16260]
  sfnG (KEF85_07920): dimethyl sulfone monooxygenase SfnG [K17228; EC 1.14.14.35]

## Modules complete in this genome
  Pentose phosphate pathway (Pentose phosphate cycle) (M00004)
  Pentose phosphate pathway, oxidative phase, glucose-6P => ribulose-5P (M00006)
  Pentose phosphate pathway, non-oxidative phase, fructose-6P => ribose-5P (M00007)
  Entner-Doudoroff pathway, glucose-6P => glyceraldehyde-3P + pyruvate (M00008)
  Assimilatory sulfate reduction, sulfate => H2S (M00176)
  Phosphate acetyltransferase-acetate kinase pathway, acetyl-CoA => acetate (M00579)
  Pentose phosphate pathway, archaea, fructose-6P => ribose-5P (M00580)
  Methane oxidation, methanotroph, methane => formaldehyde (M00174)
  CAM (Crassulacean acid metabolism), dark (M00168)
  Nitrogen fixation, nitrogen => ammonia (M00175)
  Sulfide oxidation, sulfide => sulfur (M00985)

## Related pathways
  Glycolysis / Gluconeogenesis; Citrate cycle (TCA cycle); Pentose phosphate pathway; Fructose and mannose metabolism; Ascorbate and aldarate metabolism; Purine metabolism; Glycine, serine and threonine metabolism; Lysine biosynthesis; Lysine degradation; Tyrosine metabolism; Phenylalanine metabolism; Inositol phosphate metabolism; Pyruvate metabolism; Toluene degradation; Chloroalkane and chloroalkene degradation; Naphthalene degradation; Aminobenzoate degradation; Glyoxylate and dicarboxylate metabolism; Nitrotoluene degradation; Methane metabolism; Carbon fixation by Calvin cycle; Other carbon fixation pathways; Vitamin B6 metabolism; Nicotinate and nicotinamide metabolism; Nitrogen metabolism; Sulfur metabolism
